Pathway: Carbapenem biosynthesis - Psychrobacter sp. AntiMn-1
KEGG pathway psya00332
Organism: Psychrobacter sp. AntiMn-1 (Prokaryotes > Bacteria > other Gammaproteobacteria > Psychrobacter)
Genes are placed on KEGG's reference pathway by orthology. The organism may not use every step.
Class: Metabolism > Biosynthesis of other secondary metabolites

Carbapenems are broad-spectrum beta-lactam antibiotics, which are often considered as the antibiotics of last resort. A naturally occurring carbapenem, thienamycin, was first discovered in Streptomyces cattleya. This diagram shows how a simple carbapenem, carbapenem-3-carboxylate, is synthesized from malonyl-CoA and pyrroline-5-carboxylate. For structurally complex carbapenems, such as thienamycin, olivanic acid, epi-thienamycin and carbapenems of the OA-6129 group, uncertainty remains about the mechanism and timing for the inversion of the C-5 carbapenam bridgehead, the desaturation of the C-2/C-3 bond and the attachment of the C-2 and C-6 side chains.

## Reactions
* L-Glutamate => L-Glutamyl 5-phosphate. ATP + L-Glutamate <=> ADP + L-Glutamyl 5-phosphate (R00239, EC 2.7.2.11). Catalysed by glutamate 5-kinase: AOT82_2733.
* L-Glutamyl 5-phosphate => L-Glutamate 5-semialdehyde. L-Glutamate 5-semialdehyde + Orthophosphate + NADP+ <=> L-Glutamyl 5-phosphate + NADPH + H+ (R03313, EC 1.2.1.41). Catalysed by glutamate-5-semialdehyde dehydrogenase: AOT82_1435.
